Bacterial secretion system - Ligilactobacillus salivarius UCC118
KEGG pathway lsl03070
Organism: Ligilactobacillus salivarius UCC118 (Prokaryotes > Bacteria > Bacilli > Ligilactobacillus)
Projected from a reference pathway through KEGG orthologs, so not all of it need apply to this organism.
Class: Environmental Information Processing > Membrane transport

Gram-negative bacteria secrete a wide range of proteins whose functions include biogenesis of organelles, such as pilli and flagella, nutrient acquisition, virulence, and efflux of drugs and other toxins. Six distinct secretion systems have been shown to mediate protein export through the inner and outer membranes of Gram-negative bacteria. These pathways are highly conserved throughout the Gram-negative bacterial species. In Gram-positive bacteria, secreted proteins are commonly translocated across the single membrane by the Sec pathway or the two-arginine (Tat) pathway.

Genes:
- LSL_1242: Protein translocase subunit secE [K03073]
- secG (LSL_1157): Protein translocase subunit [K03075]
- secY (LSL_1415): Protein translocase subunit [K03076]
- yajC (LSL_1122): Protein translocase subunit [K03210]
- yidC (LSL_0524): 60 kDa inner membrane protein [K03217]
- yidC (LSL_1736): 60 kDa inner membrane protein [K03217]
- secA (LSL_1186): Protein translocase subunit [K03070; EC 7.4.2.8]
- ftsY (LSL_0627): Cell division protein [K03110]
- ffh (LSL_0629): Signal recognition particle protein [K03106; EC 3.6.5.4]
